A KEGG organism pathway
Organism: Leclercia sp. LSNIH1 (Prokaryotes > Bacteria > Enterobacteria > Leclercia)
Projected from a reference pathway through KEGG orthologs, so not all of it need apply to this organism.

[Reaction sequence 1]
Step 1: L-Arginine => N2-Succinyl-L-arginine. Succinyl-CoA + L-Arginine <=> CoA + N2-Succinyl-L-arginine (R00832, EC 2.3.1.109). Catalysed by arginine N-succinyltransferase: C2U54_14565.
Step 2: N2-Succinyl-L-arginine => N2-Succinyl-L-ornithine. N2-Succinyl-L-arginine + 2 H2O <=> N2-Succinyl-L-ornithine + CO2 + 2 Ammonia (R04189, EC 3.5.3.23). Catalysed by succinylarginine dihydrolase: astB (C2U54_14575).
Step 3: N2-Succinyl-L-ornithine => N-Succinyl-L-glutamate 5-semialdehyde. N2-Succinyl-L-ornithine + 2-Oxoglutarate <=> N-Succinyl-L-glutamate 5-semialdehyde + L-Glutamate (R04217, EC 2.6.1.81). Catalysed by succinylornithine aminotransferase: C2U54_14560.
Step 4: N-Succinyl-L-glutamate 5-semialdehyde => N-Succinyl-L-glutamate. N-Succinyl-L-glutamate 5-semialdehyde + NAD+ + H2O <=> N-Succinyl-L-glutamate + NADH + H+ (R05049, EC 1.2.1.71). Catalysed by succinylglutamic semialdehyde dehydrogenase: astD (C2U54_14570).
Step 5: N-Succinyl-L-glutamate => L-Glutamate. N-Succinyl-L-glutamate + H2O <=> L-Glutamate + Succinate (R00411, EC 3.5.1.96). Catalysed by succinylglutamate desuccinylase: astE (C2U54_14580).

[Reaction sequence 2]
Step 1: L-Arginine => Agmatine. L-Arginine <=> Agmatine + CO2 (R00566, EC 4.1.1.19). Catalysed by arginine decarboxylase: C2U54_00470.
Step 2: Agmatine => Putrescine. Agmatine + H2O <=> Putrescine + Urea (R01157, EC 3.5.3.11). Catalysed by agmatinase: speB (C2U54_00445).
Step 3: New starting compound: S-Adenosyl-L-methionine => S-Adenosylmethioninamine. S-Adenosyl-L-methionine + H+ <=> S-Adenosylmethioninamine + CO2 (R00178, EC 4.1.1.50). Catalysed by S-adenosylmethionine decarboxylase: C2U54_08890.
Step 4: S-Adenosylmethioninamine + Putrescine => Spermidine. S-Adenosylmethioninamine + Putrescine <=> 5'-Methylthioadenosine + Spermidine (R01920, EC 2.5.1.16). Catalysed by spermidine synthase: C2U54_08895.

[Reaction sequence 3]
Step 1: L-Glutamate => L-Glutamyl 5-phosphate. ATP + L-Glutamate <=> ADP + L-Glutamyl 5-phosphate (R00239, EC 2.7.2.11). Catalysed by glutamate 5-kinase: C2U54_09440.
Step 2: L-Glutamyl 5-phosphate => L-Glutamate 5-semialdehyde. L-Glutamate 5-semialdehyde + Orthophosphate + NADP+ <=> L-Glutamyl 5-phosphate + NADPH + H+ (R03313, EC 1.2.1.41). Catalysed by glutamate-5-semialdehyde dehydrogenase: proA (C2U54_09445).
Step 3: L-Glutamate 5-semialdehyde <=> (S)-1-Pyrroline-5-carboxylate. L-Glutamate 5-semialdehyde <=> (S)-1-Pyrroline-5-carboxylate + H2O (R03314). Non-enzymatic.
Step 4: (S)-1-Pyrroline-5-carboxylate <=> L-Proline. L-Proline + NADP+ <=> (S)-1-Pyrroline-5-carboxylate + NADPH + H+ (R01251, EC 1.5.1.2). Catalysed by pyrroline-5-carboxylate reductase: C2U54_09715.

[Reaction sequence 4]
Step 1: L-Proline => (S)-1-Pyrroline-5-carboxylate. L-Proline + Quinone <=> (S)-1-Pyrroline-5-carboxylate + Hydroquinone (R01253, EC 1.5.5.2). Catalysed by RHH-type transcriptional regulator, proline utilization regulon repressor / proline dehydrogenase / delta 1-pyrroline-5-carboxylate dehydrogenase: putA (C2U54_13155).
Step 2: (S)-1-Pyrroline-5-carboxylate <=> L-Glutamate 5-semialdehyde. L-Glutamate 5-semialdehyde <=> (S)-1-Pyrroline-5-carboxylate + H2O (R03314). Non-enzymatic.
Step 3: L-Glutamate 5-semialdehyde => L-Glutamate. L-Glutamate 5-semialdehyde + NADP+ + H2O <=> L-Glutamate + NADPH + H+ (R13148, EC 1.2.1.88). Catalysed by RHH-type transcriptional regulator, proline utilization regulon repressor / proline dehydrogenase / delta 1-pyrroline-5-carboxylate dehydrogenase: putA.

[Further reactions]
N4-Acetylaminobutanal => 4-Acetamidobutanoate. N4-Acetylaminobutanal + NAD+ + H2O <=> 4-Acetamidobutanoate + NADH + H+ (R05050, EC 1.2.1.3). Catalysed by aldehyde dehydrogenase (NAD+): C2U54_07720.
(S)-1-Pyrroline-5-carboxylate <=> L-Proline. L-Proline + NAD+ <=> (S)-1-Pyrroline-5-carboxylate + NADH + H+ (R01248, EC 1.5.1.2). Catalysed by pyrroline-5-carboxylate reductase: C2U54_09715.
L-Ornithine => Putrescine. L-Ornithine <=> Putrescine + CO2 (R00670, EC 4.1.1.17). Catalysed by ornithine decarboxylase: C2U54_00595, speF (C2U54_11275).
4-Guanidinobutanamide => 4-Guanidinobutanoate. 4-Guanidinobutanamide + H2O <=> 4-Guanidinobutanoate + Ammonia (R03180, EC 3.5.1.4). Catalysed by amidase: C2U54_18525.
4-Aminobutyraldehyde => 4-Aminobutanoate. 4-Aminobutyraldehyde + NADP+ + H2O <=> 4-Aminobutanoate + NADPH + H+ (R01986, EC 1.2.1.3). Catalysed by aldehyde dehydrogenase (NAD+): C2U54_07720.
4-Aminobutyraldehyde => 4-Aminobutanoate. 4-Aminobutyraldehyde + NAD+ + H2O <=> 4-Aminobutanoate + NADH + H+ (R02549, EC 1.2.1.19, 1.2.1.3). Catalysed by aldehyde dehydrogenase (NAD+): C2U54_07720; aminobutyraldehyde dehydrogenase: patD (C2U54_07560), patD (C2U54_16950).
Creatinine => N-Methylhydantoin. Creatinine + H2O <=> N-Methylhydantoin + Ammonia (R02922, EC 3.5.4.21). Catalysed by cytosine/creatinine deaminase: C2U54_02860.
L-Glutamate 5-semialdehyde => L-Glutamate. L-Glutamate 5-semialdehyde + NAD+ + H2O <=> L-Glutamate + NADH + H+ (R00245, EC 1.2.1.88). Catalysed by RHH-type transcriptional regulator, proline utilization regulon repressor / proline dehydrogenase / delta 1-pyrroline-5-carboxylate dehydrogenase: putA.
(S)-1-Pyrroline-5-carboxylate => L-Glutamate. (S)-1-Pyrroline-5-carboxylate + NAD+ + 2 H2O <=> L-Glutamate + NADH + H+ (R00707, EC 1.2.1.88). Catalysed by RHH-type transcriptional regulator, proline utilization regulon repressor / proline dehydrogenase / delta 1-pyrroline-5-carboxylate dehydrogenase: putA.
L-1-Pyrroline-3-hydroxy-5-carboxylate => Hydroxyproline. Hydroxyproline + NAD+ <=> L-1-Pyrroline-3-hydroxy-5-carboxylate + NADH + H+ (R03291, EC 1.5.1.2). Catalysed by pyrroline-5-carboxylate reductase: C2U54_09715.
L-1-Pyrroline-3-hydroxy-5-carboxylate => Hydroxyproline. Hydroxyproline + NADP+ <=> L-1-Pyrroline-3-hydroxy-5-carboxylate + NADPH + H+ (R03293, EC 1.5.1.2). Catalysed by pyrroline-5-carboxylate reductase: C2U54_09715.
L-4-Hydroxyglutamate semialdehyde => L-erythro-4-Hydroxyglutamate. L-erythro-4-Hydroxyglutamate + NADH + H+ <=> L-4-Hydroxyglutamate semialdehyde + NAD+ + H2O (R05051, EC 1.2.1.88). Catalysed by RHH-type transcriptional regulator, proline utilization regulon repressor / proline dehydrogenase / delta 1-pyrroline-5-carboxylate dehydrogenase: putA.
L-erythro-4-Hydroxyglutamate => (4R)-4-Hydroxy-2-oxoglutarate. L-erythro-4-Hydroxyglutamate + 2-Oxoglutarate <=> (4R)-4-Hydroxy-2-oxoglutarate + L-Glutamate (R05052, EC 2.6.1.1). Catalysed by aspartate aminotransferase: C2U54_12635.
L-1-Pyrroline-3-hydroxy-5-carboxylate => L-erythro-4-Hydroxyglutamate. L-1-Pyrroline-3-hydroxy-5-carboxylate + NAD+ + 2 H2O <=> L-erythro-4-Hydroxyglutamate + NADH + H+ (R04444, EC 1.2.1.88). Catalysed by RHH-type transcriptional regulator, proline utilization regulon repressor / proline dehydrogenase / delta 1-pyrroline-5-carboxylate dehydrogenase: putA.
L-1-Pyrroline-3-hydroxy-5-carboxylate => L-erythro-4-Hydroxyglutamate. L-1-Pyrroline-3-hydroxy-5-carboxylate + NADP+ + 2 H2O <=> L-erythro-4-Hydroxyglutamate + NADPH + H+ (R04445, EC 1.2.1.88). Catalysed by RHH-type transcriptional regulator, proline utilization regulon repressor / proline dehydrogenase / delta 1-pyrroline-5-carboxylate dehydrogenase: putA.

The pathway described above: Arginine and proline metabolism - Leclercia sp. LSNIH1
KEGG pathway lei00330
Class: Metabolism > Amino acid metabolism

[Modules complete in this genome]
Polyamine biosynthesis, arginine => agmatine => putrescine => spermidine (M00133)
Proline biosynthesis, glutamate => proline (M00015)
Arginine succinyltransferase pathway, arginine => glutamate (M00879)
Proline degradation, proline => glutamate (M00970)
